Carbon metabolism - Desulfuromonas versatilis
KEGG pathway dve01200
Organism: Desulfuromonas versatilis (Prokaryotes > Bacteria > Thermodesulfobacteriota > Desulfuromonas)
Projected from a reference pathway through KEGG orthologs, so not all of it need apply to this organism.
Class: Pathway map

[Glycolysis (Embden-Meyerhof pathway), glucose => pyruvate (module M00001, complete in this genome)]
1) alpha-D-Glucose => alpha-D-Glucose 6-phosphate. ATP + alpha-D-Glucose <=> ADP + alpha-D-Glucose 6-phosphate (R01786, EC 2.7.1.2). Catalysed by glucokinase: DESUT3_18720.
2) alpha-D-Glucose 6-phosphate <=> D-Fructose 6-phosphate (R13199, EC 5.3.1.9). Catalysed by glucose-6-phosphate isomerase: pgi (DESUT3_09330).
3) D-Fructose 6-phosphate => D-Fructose 1,6-bisphosphate. ATP + D-Fructose 6-phosphate <=> ADP + D-Fructose 1,6-bisphosphate (R00756, EC 2.7.1.11). Catalysed by 6-phosphofructokinase 1: pfkA (DESUT3_26780); ATP-dependent phosphofructokinase / diphosphate-dependent phosphofructokinase: pfk-2 (DESUT3_03720), pfk-1 (DESUT3_18730).
4) D-Fructose 1,6-bisphosphate <=> Glycerone phosphate + D-Glyceraldehyde 3-phosphate (R01068, EC 4.1.2.13). Catalysed by fructose-bisphosphate aldolase, class II: fbaA (DESUT3_09830).
5) Glycerone phosphate <=> D-Glyceraldehyde 3-phosphate. D-Glyceraldehyde 3-phosphate <=> Glycerone phosphate (R01015, EC 5.3.1.1). Catalysed by triosephosphate isomerase (TIM): tpi (DESUT3_19280).
6) D-Glyceraldehyde 3-phosphate <=> 3-Phospho-D-glyceroyl phosphate. D-Glyceraldehyde 3-phosphate + Orthophosphate + NAD+ <=> 3-Phospho-D-glyceroyl phosphate + NADH + H+ (R01061, EC 1.2.1.12). Catalysed by glyceraldehyde 3-phosphate dehydrogenase (phosphorylating): DESUT3_09820, DESUT3_19300.
7) 3-Phospho-D-glyceroyl phosphate <=> 3-Phospho-D-glycerate. ATP + 3-Phospho-D-glycerate <=> ADP + 3-Phospho-D-glyceroyl phosphate (R01512, EC 2.7.2.3). Catalysed by phosphoglycerate kinase: pgk (DESUT3_19290).
- Alternative to steps 6-7: D-Glyceraldehyde 3-phosphate => 3-Phospho-D-glycerate. D-Glyceraldehyde 3-phosphate + H2O + 2 Oxidized ferredoxin <=> 3-Phospho-D-glycerate + 2 H+ + 2 Reduced ferredoxin (R07159, EC 1.2.7.6). Catalysed by glyceraldehyde-3-phosphate dehydrogenase (ferredoxin): DESUT3_35540.
8) 3-Phospho-D-glycerate <=> 2-Phospho-D-glycerate. 2-Phospho-D-glycerate <=> 3-Phospho-D-glycerate (R01518, EC 5.4.2.12). Catalysed by 2,3-bisphosphoglycerate-independent phosphoglycerate mutase: gpmI (DESUT3_06620); 2,3-bisphosphoglycerate-independent phosphoglycerate mutase: apgM (DESUT3_18810).
9) 2-Phospho-D-glycerate <=> Phosphoenolpyruvate. 2-Phospho-D-glycerate <=> Phosphoenolpyruvate + H2O (R00658, EC 4.2.1.11). Catalysed by enolase 1/2/3: eno (DESUT3_22930).
10) Phosphoenolpyruvate => Pyruvate. ATP + Pyruvate <=> ADP + Phosphoenolpyruvate (R00200, EC 2.7.1.40). Catalysed by pyruvate kinase: pyk_1 (DESUT3_19730), pyk_2 (DESUT3_41150).

[Citrate cycle (TCA cycle, Krebs cycle) (module M00009, complete in this genome)]
1) Acetyl-CoA + Oxaloacetate <=> Citrate. Citrate + CoA <=> Acetyl-CoA + H2O + Oxaloacetate (R00351, EC 2.3.3.1). Catalysed by citrate synthase: gltA (DESUT3_29790).
2) Citrate => Isocitrate. Citrate <=> cis-Aconitate + H2O (R01325, EC 4.2.1.3). Catalysed by aconitate hydratase 2 / 2-methylisocitrate dehydratase: acnB (DESUT3_16730); aconitate hydratase A / 2-methylisocitrate dehydratase: acnA (DESUT3_38380). Then: Isocitrate <=> cis-Aconitate + H2O (R01900, EC 4.2.1.3). Catalysed by aconitate hydratase 2 / 2-methylisocitrate dehydratase: acnB; aconitate hydratase A / 2-methylisocitrate dehydratase: acnA. Alternatively: Citrate <=> Isocitrate (R01324, EC 4.2.1.3). Catalysed by aconitate hydratase 2 / 2-methylisocitrate dehydratase: acnB; aconitate hydratase A / 2-methylisocitrate dehydratase: acnA.
3) Isocitrate => 2-Oxoglutarate. Isocitrate + NADP+ <=> Oxalosuccinate + NADPH + H+ (R01899, EC 1.1.1.42). Catalysed by isocitrate dehydrogenase: icd (DESUT3_16610). Then: Oxalosuccinate <=> 2-Oxoglutarate + CO2 (R00268, EC 1.1.1.42). Catalysed by isocitrate dehydrogenase: icd. Alternatively: Isocitrate + NADP+ <=> 2-Oxoglutarate + CO2 + NADPH + H+ (R00267, EC 1.1.1.42). Catalysed by isocitrate dehydrogenase: icd.
4) 2-Oxoglutarate + Enzyme N6-(lipoyl)lysine => [Dihydrolipoyllysine-residue succinyltransferase] S-succinyldihydrolipoyllysine. 2-Oxoglutarate + Thiamin diphosphate <=> 3-Carboxy-1-hydroxypropyl-ThPP + CO2 (R00621, EC 1.2.4.2). Catalysed by 2-oxoglutarate dehydrogenase E1 component: sucA (DESUT3_35240). Then: 3-Carboxy-1-hydroxypropyl-ThPP + Enzyme N6-(lipoyl)lysine <=> [Dihydrolipoyllysine-residue succinyltransferase] S-succinyldihydrolipoyllysine + Thiamin diphosphate (R03316, EC 1.2.4.2). Catalysed by 2-oxoglutarate dehydrogenase E1 component: sucA. Alternatively: 2-Oxoglutarate + Enzyme N6-(lipoyl)lysine <=> [Dihydrolipoyllysine-residue succinyltransferase] S-succinyldihydrolipoyllysine + CO2 (R01700, EC 1.2.4.2). Catalysed by 2-oxoglutarate dehydrogenase E1 component: sucA.
5) [Dihydrolipoyllysine-residue succinyltransferase] S-succinyldihydrolipoyllysine => Succinyl-CoA + Enzyme N6-(dihydrolipoyl)lysine. Succinyl-CoA + Enzyme N6-(dihydrolipoyl)lysine <=> CoA + [Dihydrolipoyllysine-residue succinyltransferase] S-succinyldihydrolipoyllysine (R02570, EC 2.3.1.61). Catalysed by 2-oxoglutarate dehydrogenase E2 component (dihydrolipoamide succinyltransferase): DESUT3_35250.
6) Enzyme N6-(dihydrolipoyl)lysine => Enzyme N6-(lipoyl)lysine. Enzyme N6-(dihydrolipoyl)lysine + NAD+ <=> Enzyme N6-(lipoyl)lysine + NADH + H+ (R07618, EC 1.8.1.4). Catalysed by dihydrolipoyl dehydrogenase: lpdA (DESUT3_00490), DESUT3_11700.
- Alternative to steps 4-5: 2-Oxoglutarate <=> Succinyl-CoA. 2 Reduced ferredoxin + Succinyl-CoA + CO2 + 2 H+ <=> 2 Oxidized ferredoxin + 2-Oxoglutarate + CoA (R01197, EC 1.2.7.11, 1.2.7.3). Catalysed by 2-oxoglutarate/2-oxoacid ferredoxin oxidoreductase subunit alpha: korA (DESUT3_16580), vorA (DESUT3_18840); 2-oxoglutarate/2-oxoacid ferredoxin oxidoreductase subunit beta: korB (DESUT3_16570), vorB (DESUT3_18850); 2-oxoglutarate ferredoxin oxidoreductase subunit delta: korD (DESUT3_16590), vorD (DESUT3_18830); 2-oxoglutarate ferredoxin oxidoreductase subunit gamma: korC (DESUT3_16560), vorC (DESUT3_18860).
7) Succinyl-CoA <=> Succinate. ATP + Succinate + CoA <=> ADP + Orthophosphate + Succinyl-CoA (R00405, EC 6.2.1.5). Catalysed by succinyl-CoA synthetase alpha subunit: sucD_1 (DESUT3_01530), sucD_2 (DESUT3_04210); succinyl-CoA synthetase beta subunit: sucC_1 (DESUT3_01520), sucC_2 (DESUT3_04200).
8) Succinate <=> Fumarate. Quinone + Succinate <=> Hydroquinone + Fumarate (R02164, EC 1.3.5.1). Catalysed by succinate dehydrogenase flavoprotein subunit: frdA_1 (DESUT3_23020), frdA_2 (DESUT3_28820); succinate dehydrogenase iron-sulfur subunit: frdB_1 (DESUT3_23010), frdB_2 (DESUT3_28830); succinate dehydrogenase cytochrome b subunit: frdC_1 (DESUT3_23030), frdC_2 (DESUT3_28810).
9) Fumarate <=> (S)-Malate. (S)-Malate <=> Fumarate + H2O (R01082, EC 4.2.1.2). Catalysed by fumarate hydratase, class I: fumB (DESUT3_24360); fumarate hydratase, class II: fumC (DESUT3_01750).
10) (S)-Malate <=> Oxaloacetate. (S)-Malate + NAD+ <=> Oxaloacetate + NADH + H+ (R00342, EC 1.1.1.37). Catalysed by malate dehydrogenase: mdh (DESUT3_16600).

[Pentose phosphate pathway, non-oxidative phase, fructose-6P => ribose-5P (module M00007, complete in this genome)]
1) D-Fructose 6-phosphate + D-Glyceraldehyde 3-phosphate <=> D-Erythrose 4-phosphate + D-Xylulose 5-phosphate (R01067, EC 2.2.1.1). Catalysed by transketolase: DESUT3_03060, tklA (DESUT3_08690), tklB (DESUT3_08700).
2) D-Erythrose 4-phosphate + D-Fructose 6-phosphate <=> Sedoheptulose 7-phosphate + D-Glyceraldehyde 3-phosphate. Sedoheptulose 7-phosphate + D-Glyceraldehyde 3-phosphate <=> D-Erythrose 4-phosphate + D-Fructose 6-phosphate (R08575, EC 2.2.1.2). Catalysed by transaldolase: tal (DESUT3_04190).
3) Sedoheptulose 7-phosphate + D-Glyceraldehyde 3-phosphate <=> D-Ribose 5-phosphate + D-Xylulose 5-phosphate (R01641, EC 2.2.1.1). Catalysed by transketolase: DESUT3_03060, tklA, tklB.
4) D-Xylulose 5-phosphate <=> D-Ribulose 5-phosphate. D-Ribulose 5-phosphate <=> D-Xylulose 5-phosphate (R01529, EC 5.1.3.1). Catalysed by ribulose-phosphate 3-epimerase: rpe (DESUT3_04280).
5) D-Ribulose 5-phosphate <=> D-Ribose 5-phosphate. D-Ribose 5-phosphate <=> D-Ribulose 5-phosphate (R01056, EC 5.3.1.6). Catalysed by ribose 5-phosphate isomerase B: rpiB (DESUT3_18290).

[Glycine cleavage system (module M00621, complete in this genome)]
1) Glycine + Lipoylprotein <=> [Protein]-S8-aminomethyldihydrolipoyllysine + CO2 (R03425, EC 1.4.4.2). Catalysed by glycine cleavage system P protein (glycine dehydrogenase) subunit 1: DESUT3_12010; glycine cleavage system P protein (glycine dehydrogenase) subunit 2: gcvPB (DESUT3_12020).
2) [Protein]-S8-aminomethyldihydrolipoyllysine + Tetrahydrofolate <=> Dihydrolipoylprotein + 5,10-Methylenetetrahydrofolate + Ammonia (R04125, EC 2.1.2.10). Catalysed by glycine cleavage system T protein (aminomethyltransferase): DESUT3_11990.
3) Dihydrolipoylprotein => Lipoylprotein. Dihydrolipoylprotein + NAD+ <=> Lipoylprotein + NADH + H+ (R03815, EC 1.8.1.4). Catalysed by dihydrolipoyl dehydrogenase: lpdA, DESUT3_11700.
4) From the substrate of step 2: Glycine + Tetrahydrofolate => Ammonia + 5,10-Methylenetetrahydrofolate. Glycine + Tetrahydrofolate + NAD+ <=> 5,10-Methylenetetrahydrofolate + Ammonia + CO2 + NADH + H+ (R01221, EC 1.4.1.27). Catalysed by glycine cleavage system P protein (glycine dehydrogenase) subunit 1: DESUT3_12010; glycine cleavage system P protein (glycine dehydrogenase) subunit 2: gcvPB; dihydrolipoyl dehydrogenase: lpdA, DESUT3_11700; glycine cleavage system T protein (aminomethyltransferase): DESUT3_11990; glycine cleavage system H protein: gcvH (DESUT3_12000).

[Pyruvate oxidation, pyruvate => acetyl-CoA (module M00307, complete in this genome)]
1) Pyruvate + Thiamin diphosphate => 2-(alpha-Hydroxyethyl)thiamine diphosphate. Pyruvate + Thiamin diphosphate <=> 2-(alpha-Hydroxyethyl)thiamine diphosphate + CO2 (R00014, EC 1.2.4.1). Catalysed by pyruvate dehydrogenase E1 component subunit alpha: bkdA (DESUT3_31440); pyruvate dehydrogenase E1 component: DESUT3_00510.
2) 2-(alpha-Hydroxyethyl)thiamine diphosphate + Enzyme N6-(lipoyl)lysine <=> [Dihydrolipoyllysine-residue acetyltransferase] S-acetyldihydrolipoyllysine + Thiamin diphosphate (R03270, EC 1.2.4.1). Catalysed by pyruvate dehydrogenase E1 component subunit alpha: bkdA; pyruvate dehydrogenase E1 component: DESUT3_00510.
3) [Dihydrolipoyllysine-residue acetyltransferase] S-acetyldihydrolipoyllysine => Acetyl-CoA + Enzyme N6-(dihydrolipoyl)lysine. Acetyl-CoA + Enzyme N6-(dihydrolipoyl)lysine <=> CoA + [Dihydrolipoyllysine-residue acetyltransferase] S-acetyldihydrolipoyllysine (R02569, EC 2.3.1.12). Catalysed by pyruvate dehydrogenase E2 component (dihydrolipoyllysine-residue acetyltransferase): DESUT3_00500, aceF (DESUT3_11740), bkdF (DESUT3_31420).
- Alternative to steps 1-3: Pyruvate => Acetyl-CoA. Pyruvate + CoA + NAD+ <=> Acetyl-CoA + CO2 + NADH + H+ (R00209, EC 1.2.1.104). Catalysed by pyruvate dehydrogenase E1 component subunit alpha: bkdA; pyruvate dehydrogenase E1 component: DESUT3_00510; dihydrolipoyl dehydrogenase: lpdA, DESUT3_11700; pyruvate dehydrogenase E2 component (dihydrolipoyllysine-residue acetyltransferase): DESUT3_00500, aceF, bkdF. Alternatively: 2 Reduced ferredoxin + Acetyl-CoA + CO2 + 2 H+ <=> 2 Oxidized ferredoxin + Pyruvate + CoA (R01196, EC 1.2.7.1, 1.2.7.11). Catalysed by 2-oxoglutarate/2-oxoacid ferredoxin oxidoreductase subunit alpha: korA, vorA; 2-oxoglutarate/2-oxoacid ferredoxin oxidoreductase subunit beta: korB, vorB; pyruvate-ferredoxin/flavodoxin oxidoreductase: por_1 (DESUT3_02040), por_2 (DESUT3_15320). Alternatively: Pyruvate + CoA + Oxidized flavodoxin <=> Acetyl-CoA + CO2 + Reduced flavodoxin (R10866, EC 1.2.8.1). Catalysed by pyruvate-ferredoxin/flavodoxin oxidoreductase: por_1, por_2.
4) Enzyme N6-(dihydrolipoyl)lysine => Enzyme N6-(lipoyl)lysine. Reaction R07618 (lpdA, DESUT3_11700), as in step 6 of module M00009.

[Cysteine biosynthesis, serine => cysteine (module M00021, complete in this genome)]
1) L-Serine => O-Acetyl-L-serine. L-Serine + Acetyl-CoA <=> O-Acetyl-L-serine + CoA (R00586, EC 2.3.1.30). Catalysed by serine O-acetyltransferase: DESUT3_23470, cysE-1 (DESUT3_24320).
2) O-Acetyl-L-serine + Hydrogen sulfide => L-Cysteine. O-Acetyl-L-serine + Hydrogen sulfide <=> L-Cysteine + Acetate (R00897, EC 2.5.1.47). Catalysed by cysteine synthase: cysK_1 (DESUT3_33980), cysK_2 (DESUT3_35850).

[Phosphate acetyltransferase-acetate kinase pathway, acetyl-CoA => acetate (module M00579, complete in this genome)]
1) Acetyl-CoA <=> Acetyl phosphate. Acetyl-CoA + Orthophosphate <=> CoA + Acetyl phosphate (R00230, EC 2.3.1.8). Catalysed by phosphate acetyltransferase: pta (DESUT3_12040).
2) Acetyl phosphate <=> Acetate. ATP + Acetate <=> ADP + Acetyl phosphate (R00315, EC 2.7.2.1). Catalysed by acetate kinase: ackA_1 (DESUT3_12050), ackA_2 (DESUT3_15300).

[CAM (Crassulacean acid metabolism), light (module M00169, complete in this genome)]
1) (S)-Malate <=> Pyruvate + CO2. (S)-Malate + NADP+ <=> Pyruvate + CO2 + NADPH + H+ (R00216, EC 1.1.1.40). Catalysed by malate dehydrogenase (oxaloacetate-decarboxylating)(NADP+): maeB (DESUT3_18670).
2) Pyruvate => Phosphoenolpyruvate. ATP + Pyruvate + Orthophosphate <=> AMP + Phosphoenolpyruvate + Diphosphate (R00206, EC 2.7.9.1). Catalysed by pyruvate, orthophosphate dikinase: ppdK (DESUT3_30340).

[Reductive citrate cycle (Arnon-Buchanan cycle) (module M00173, partly present)]
1) Acetyl-CoA <=> Pyruvate. Reaction R01196 (korA, vorA, korB, vorB, por_1, por_2), as in the alternative to steps 1-3 of module M00307. Alternatively: Reaction R10866 (por_1, por_2), as in the alternative to steps 1-3 of module M00307.
2) Pyruvate => Phosphoenolpyruvate. ATP + Pyruvate + H2O <=> AMP + Phosphoenolpyruvate + Orthophosphate (R00199, EC 2.7.9.2). Catalysed by pyruvate, water dikinase: ppsA (DESUT3_00520). Alternatively: Reaction R00206 (ppdK), as in step 2 of module M00169.
3) Phosphoenolpyruvate => Oxaloacetate. Orthophosphate + Oxaloacetate <=> H2O + Phosphoenolpyruvate + CO2 (R00345, EC 4.1.1.31). Catalysed by phosphoenolpyruvate carboxylase: ppc (DESUT3_39010).
- Alternative to steps 2-3: Pyruvate => Oxaloacetate. ATP + Pyruvate + HCO3- <=> ADP + Orthophosphate + Oxaloacetate (R00344, EC 6.4.1.1). Catalysed by pyruvate carboxylase: pyc (DESUT3_26050); pyruvate carboxylase subunit B: DESUT3_09070.
4) Oxaloacetate <=> (S)-Malate. Reaction R00342 (mdh), as in step 10 of module M00009.
5) (S)-Malate <=> Fumarate. Reaction R01082 (fumB, fumC), as in step 9 of module M00009.
6) Fumarate <=> Succinate. Reaction R02164 (frdA_1, frdA_2, frdB_1, frdB_2, frdC_1, frdC_2), as in step 8 of module M00009.
7) Succinate <=> Succinyl-CoA. Reaction R00405 (sucD_1, sucD_2, sucC_1, sucC_2), as in step 7 of module M00009.
8) Succinyl-CoA <=> 2-Oxoglutarate. Reaction R01197 (korA, vorA, korB, vorB, korD, vorD, korC, vorC), as in the alternative to steps 4-5 of module M00009.
9) 2-Oxoglutarate <=> Isocitrate. Reaction R00267 (icd), as in step 3 of module M00009.
10) Isocitrate => cis-Aconitate. Reaction R01900 (acnB, acnA), as in step 2 of module M00009.
11) cis-Aconitate => Citrate. Reaction R01325 (acnB, acnA), as in step 2 of module M00009.
12) Citrate => (3S)-Citryl-CoA. Reaction R01322. No gene is listed for this step.
13) (3S)-Citryl-CoA => Oxaloacetate + Acetyl-CoA. (3S)-Citryl-CoA <=> Acetyl-CoA + Oxaloacetate (R00354, EC 4.1.3.34). Catalysed by citryl-CoA lyase: DESUT3_14480.

[Reductive pentose phosphate cycle (Calvin cycle) (module M00165, partly present)]
1) CO2 + D-Ribulose 1,5-bisphosphate => 3-Phospho-D-glycerate. Reaction R00024. No gene is listed for this step.
2) 3-Phospho-D-glycerate <=> 3-Phospho-D-glyceroyl phosphate. Reaction R01512 (pgk), as in step 7 of module M00001.
3) 3-Phospho-D-glyceroyl phosphate <=> D-Glyceraldehyde 3-phosphate. Reaction R01061 (DESUT3_09820, DESUT3_19300), as in step 6 of module M00001.
4) D-Glyceraldehyde 3-phosphate <=> Glycerone phosphate. Reaction R01015 (tpi), as in step 5 of module M00001.
5) D-Glyceraldehyde 3-phosphate + Glycerone phosphate <=> D-Fructose 1,6-bisphosphate. Reaction R01068 (fbaA), as in step 4 of module M00001.
6) D-Fructose 1,6-bisphosphate => D-Fructose 6-phosphate. D-Fructose 1,6-bisphosphate + H2O <=> D-Fructose 6-phosphate + Orthophosphate (R00762, EC 3.1.3.11). Catalysed by fructose-1,6-bisphosphatase I: fbp (DESUT3_16550).
7) D-Fructose 6-phosphate + D-Glyceraldehyde 3-phosphate <=> D-Erythrose 4-phosphate + D-Xylulose 5-phosphate. Reaction R01067 (DESUT3_03060, tklA, tklB), as in step 1 of module M00007.
8) D-Erythrose 4-phosphate + Glycerone phosphate => Sedoheptulose 1,7-bisphosphate. Sedoheptulose 1,7-bisphosphate <=> Glycerone phosphate + D-Erythrose 4-phosphate (R01829, EC 4.1.2.13). Catalysed by fructose-bisphosphate aldolase, class II: fbaA.
9) From the product of step 7: D-Erythrose 4-phosphate + D-Fructose 6-phosphate <=> Sedoheptulose 7-phosphate + D-Glyceraldehyde 3-phosphate. Reaction R08575 (tal), as in step 2 of module M00007.
10) From the product of step 8: Sedoheptulose 1,7-bisphosphate => Sedoheptulose 7-phosphate. Reaction R01845. No gene is listed for this step.
11) Sedoheptulose 7-phosphate + D-Glyceraldehyde 3-phosphate <=> D-Ribose 5-phosphate + D-Xylulose 5-phosphate. Reaction R01641 (DESUT3_03060, tklA, tklB), as in step 3 of module M00007.
12) D-Ribose 5-phosphate <=> D-Ribulose 5-phosphate. Reaction R01056 (rpiB), as in step 5 of module M00007.
13) From the product of step 11: D-Xylulose 5-phosphate <=> D-Ribulose 5-phosphate. Reaction R01529 (rpe), as in step 4 of module M00007.
14) D-Ribulose 5-phosphate => D-Ribulose 1,5-bisphosphate. Reaction R01523. No gene is listed for this step.

[Formaldehyde assimilation, serine pathway (module M00346, partly present)]
1) Glycine => L-Serine. 5,10-Methylenetetrahydrofolate + Glycine + H2O <=> Tetrahydrofolate + L-Serine (R00945, EC 2.1.2.1). Catalysed by glycine hydroxymethyltransferase: glyA (DESUT3_18300).
2) L-Serine => Hydroxypyruvate. Reaction R00588. No gene is listed for this step.
3) Hydroxypyruvate => D-Glycerate. D-Glycerate + NAD+ <=> Hydroxypyruvate + NADH + H+ (R01388, EC 1.1.1.29). Catalysed by glycerate dehydrogenase: DESUT3_30330.
4) D-Glycerate => 2-Phospho-D-glycerate. D-Glycerate + ATP <=> 2-Phospho-D-glycerate + ADP (R08572, EC 2.7.1.165). Catalysed by glycerate 2-kinase: DESUT3_19720.
5) 2-Phospho-D-glycerate <=> Phosphoenolpyruvate. Reaction R00658 (eno), as in step 9 of module M00001.
6) Phosphoenolpyruvate => Oxaloacetate. Reaction R00345 (ppc), as in step 3 of module M00173.
7) Oxaloacetate <=> (S)-Malate. Reaction R00342 (mdh), as in step 10 of module M00009.
8) (S)-Malate => L-Malyl-CoA. Reaction R01256. No gene is listed for this step.
9) L-Malyl-CoA <=> Glyoxylate. Reaction R00473. No gene is listed for this step.
10) Glyoxylate => Glycine. Reaction R00588. No gene is listed for this step.

[Reductive acetyl-CoA pathway (Wood-Ljungdahl pathway) (module M00377, partly present)]
1) CO2 <=> CO. CO + H2O + 2 Oxidized ferredoxin <=> CO2 + 2 Reduced ferredoxin + 2 H+ (R07157, EC 1.2.7.4). Catalysed by anaerobic carbon-monoxide dehydrogenase iron sulfur subunit: DESUT3_02290; anaerobic carbon-monoxide dehydrogenase catalytic subunit: DESUT3_02300.
2) From the substrate of step 1: CO2 => Formate. Formate + NADP+ <=> CO2 + NADPH + H+ (R00134, EC 1.17.1.10). Catalysed by formate dehydrogenase (NADP+) alpha subunit: sfrA (DESUT3_04350); formate dehydrogenase (NADP+) beta subunit: sfrB (DESUT3_04340).
3) Formate + Tetrahydrofolate => 10-Formyltetrahydrofolate. Tetrahydrofolate + Formate + ATP <=> ADP + Orthophosphate + 10-Formyltetrahydrofolate (R00943, EC 6.3.4.3). Catalysed by formate--tetrahydrofolate ligase: DESUT3_00610.
4) 10-Formyltetrahydrofolate => 5,10-Methenyltetrahydrofolate. 5,10-Methenyltetrahydrofolate + H2O <=> 10-Formyltetrahydrofolate + H+ (R01655, EC 3.5.4.9). Catalysed by methylenetetrahydrofolate dehydrogenase (NADP+) / methenyltetrahydrofolate cyclohydrolase: folD2 (DESUT3_11960).
5) 5,10-Methenyltetrahydrofolate => 5,10-Methylenetetrahydrofolate. 5,10-Methylenetetrahydrofolate + NADP+ <=> 5,10-Methenyltetrahydrofolate + NADPH (R01220, EC 1.5.1.5). Catalysed by methylenetetrahydrofolate dehydrogenase (NADP+) / methenyltetrahydrofolate cyclohydrolase: folD2.
6) 5,10-Methylenetetrahydrofolate => 5-Methyltetrahydrofolate. 5-Methyltetrahydrofolate + NAD+ <=> 5,10-Methylenetetrahydrofolate + NADH + H+ (R07168, EC 1.5.1.54). Catalysed by methylenetetrahydrofolate reductase (NADH): metF-1 (DESUT3_11980).
7) CO + 5-Methyltetrahydrofolate => Tetrahydrofolate + Acetyl-CoA. Reaction R02289 then R08433 or R10243. No gene is listed for this step.

[Serine biosynthesis, glycerate-3P => serine (module M00020, partly present)]
1) 3-Phospho-D-glycerate => 3-Phosphonooxypyruvate. 3-Phospho-D-glycerate + NAD+ <=> 3-Phosphonooxypyruvate + NADH + H+ (R01513, EC 1.1.1.95). Catalysed by D-3-phosphoglycerate dehydrogenase / 2-oxoglutarate reductase: serA (DESUT3_01310), DESUT3_04610.
2) 3-Phosphonooxypyruvate => O-Phospho-L-serine. Reaction R04173. No gene is listed for this step.
3) O-Phospho-L-serine => L-Serine. O-Phospho-L-serine + H2O <=> L-Serine + Orthophosphate (R00582, EC 3.1.3.3). Catalysed by phosphoserine phosphatase: DESUT3_09580.

[Propanoyl-CoA metabolism, propanoyl-CoA => succinyl-CoA (module M00741, partly present)]
1) Propanoyl-CoA => (S)-Methylmalonyl-CoA. Reaction R01859. No gene is listed for this step.
2) (S)-Methylmalonyl-CoA => (R)-Methylmalonyl-CoA. (R)-Methylmalonyl-CoA <=> (S)-Methylmalonyl-CoA (R02765, EC 5.1.99.1). Catalysed by methylmalonyl-CoA/ethylmalonyl-CoA epimerase: mceE (DESUT3_01210).
3) (R)-Methylmalonyl-CoA <=> Succinyl-CoA (R00833, EC 5.4.99.2). Catalysed by methylmalonyl-CoA mutase: mcmA (DESUT3_01230).

[Further reactions]
- Acetyl-CoA => Malonyl-CoA. ATP + Acetyl-CoA + HCO3- <=> ADP + Orthophosphate + Malonyl-CoA (R00742, EC 6.4.1.2). Catalysed by acetyl-CoA carboxylase, biotin carboxylase subunit: accC (DESUT3_17600); acetyl-CoA carboxylase carboxyl transferase subunit alpha: accA (DESUT3_23080); acetyl-CoA carboxylase carboxyl transferase subunit beta: accD (DESUT3_11510); acetyl-CoA carboxylase biotin carboxyl carrier protein: accB (DESUT3_17590).
- 3-Hydroxypropionyl-CoA => Propenoyl-CoA. 3-Hydroxypropionyl-CoA <=> Propenoyl-CoA + H2O (R03045, EC 4.2.1.17). Catalysed by 3-hydroxyacyl-CoA dehydrogenase / enoyl-CoA hydratase / 3-hydroxybutyryl-CoA epimerase: DESUT3_13470.
- Crotonoyl-CoA <=> (S)-3-Hydroxybutanoyl-CoA. (S)-3-Hydroxybutanoyl-CoA <=> Crotonoyl-CoA + H2O (R03026, EC 4.2.1.150, 4.2.1.17). Catalysed by short-chain-enoyl-CoA hydratase: DESUT3_00460, DESUT3_19940; 3-hydroxyacyl-CoA dehydrogenase / enoyl-CoA hydratase / 3-hydroxybutyryl-CoA epimerase: DESUT3_13470.
- (S)-3-Hydroxybutanoyl-CoA <=> Acetoacetyl-CoA. (S)-3-Hydroxybutanoyl-CoA + NAD+ <=> Acetoacetyl-CoA + NADH + H+ (R01975, EC 1.1.1.35). Catalysed by 3-hydroxyacyl-CoA dehydrogenase / enoyl-CoA hydratase / 3-hydroxybutyryl-CoA epimerase: DESUT3_13470; 3-hydroxyacyl-CoA dehydrogenase: DESUT3_29130.
- Acetoacetyl-CoA <=> Acetyl-CoA. 2 Acetyl-CoA <=> CoA + Acetoacetyl-CoA (R00238, EC 2.3.1.9). Catalysed by acetyl-CoA C-acetyltransferase: thlA (DESUT3_10500), DESUT3_13480.
- (2S)-Ethylmalonyl-CoA <=> (2R)-Ethylmalonyl-CoA (R09979, EC 5.1.99.1). Catalysed by methylmalonyl-CoA/ethylmalonyl-CoA epimerase: mceE.
- CO2 <=> Formylmethanofuran. Formylmethanofuran + 2 Oxidized ferredoxin + H2O <=> Methanofuran + 2 Reduced ferredoxin + CO2 + 2 H+ (R03015, EC 1.2.7.12). Catalysed by formylmethanofuran dehydrogenase subunit E: DESUT3_30130.
- Coenzyme M 7-mercaptoheptanoylthreonine-phosphate heterodisulfide => Coenzyme B + Coenzyme M. Coenzyme B + Coenzyme M + 2 Reduced ferredoxin + 2 CO2 + 2 H+ <=> Coenzyme M 7-mercaptoheptanoylthreonine-phosphate heterodisulfide + 2 Oxidized ferredoxin + 2 Formate (R11944, EC 1.8.98.6). Catalysed by formate dehydrogenase (coenzyme F420) alpha subunit: DESUT3_05340.
- Propanoyl-CoA => Propenoyl-CoA. Electron-transferring flavoprotein + Propanoyl-CoA <=> Reduced electron-transferring flavoprotein + Propenoyl-CoA (R04432, EC 1.3.8.1). Catalysed by butyryl-CoA dehydrogenase: DESUT3_19920.
- Oxaloacetate => Phosphoenolpyruvate. ATP + Oxaloacetate <=> ADP + Phosphoenolpyruvate + CO2 (R00341, EC 4.1.1.49). Catalysed by phosphoenolpyruvate carboxykinase (ATP): pckA (DESUT3_39460).
- D-Ribose 5-phosphate <=> 5-Phospho-alpha-D-ribose 1-diphosphate. ATP + D-Ribose 5-phosphate <=> AMP + 5-Phospho-alpha-D-ribose 1-diphosphate (R01049, EC 2.7.6.1). Catalysed by ribose-phosphate pyrophosphokinase: prsA (DESUT3_29920).
- 2-Oxoglutarate <=> L-Glutamate. L-Glutamate + NADP+ + H2O <=> 2-Oxoglutarate + Ammonia + NADPH + H+ (R00248, EC 1.4.1.3). Catalysed by glutamate dehydrogenase (NAD(P)+): DESUT3_24850.
- (Z)-But-2-ene-1,2,3-tricarboxylate <=> (2S,3R)-3-Hydroxybutane-1,2,3-tricarboxylate. (2S,3R)-3-Hydroxybutane-1,2,3-tricarboxylate <=> (Z)-But-2-ene-1,2,3-tricarboxylate + H2O (R04425, EC 4.2.1.99). Catalysed by aconitate hydratase 2 / 2-methylisocitrate dehydratase: acnB; aconitate hydratase A / 2-methylisocitrate dehydratase: acnA.
- D-Glyceraldehyde => D-Glycerate. D-Glyceraldehyde + H2O + Oxidized ferredoxin <=> D-Glycerate + H+ + Reduced ferredoxin (R08571, EC 1.2.7.5). Catalysed by aldehyde:ferredoxin oxidoreductase: DESUT3_13290, DESUT3_15200.
- Butanoyl-CoA => Crotonoyl-CoA. Butanoyl-CoA + FAD <=> FADH2 + Crotonoyl-CoA (R01175, EC 1.3.8.1). Catalysed by butyryl-CoA dehydrogenase: DESUT3_19920.
- (S)-3-Hydroxybutanoyl-CoA <=> Acetoacetyl-CoA. (S)-3-Hydroxybutanoyl-CoA + NADP+ <=> Acetoacetyl-CoA + NADPH + H+ (R01976, EC 1.1.1.157). Catalysed by 3-hydroxybutyryl-CoA dehydrogenase: hbd (DESUT3_19950).
- 2-Oxoglutarate => Succinyl-CoA. 2-Oxoglutarate + CoA + NAD+ <=> Succinyl-CoA + CO2 + NADH + H+ (R08549, EC 1.2.1.105). Catalysed by 2-oxoglutarate dehydrogenase E1 component: sucA; dihydrolipoyl dehydrogenase: lpdA, DESUT3_11700; 2-oxoglutarate dehydrogenase E2 component (dihydrolipoamide succinyltransferase): DESUT3_35250.
- alpha-D-Glucose 6-phosphate <=> beta-D-Fructose 6-phosphate (R02740, EC 5.3.1.9). Catalysed by glucose-6-phosphate isomerase: pgi.
- L-Serine => Ammonia + Pyruvate. L-Serine <=> Pyruvate + Ammonia (R00220, EC 4.3.1.17, 4.3.1.19). Catalysed by L-serine dehydratase: DESUT3_33400; threonine dehydratase: ilvA (DESUT3_24350).
- Formylmethanofuran => Formate. Formylmethanofuran + H2O <=> Formate + Methanofuran (R08060, EC 1.2.7.12). Catalysed by formylmethanofuran dehydrogenase subunit E: DESUT3_30130.
- Formate => CO2. Formate + NAD+ <=> H+ + CO2 + NADH (R00519, EC 1.17.1.9). Catalysed by formate dehydrogenase major subunit: fdnG (DESUT3_27060); formate dehydrogenase iron-sulfur subunit: fdnH (DESUT3_27050).
- Formate => CO2. Formate + Coenzyme F420 <=> CO2 + Reduced coenzyme F420 (R10797, EC 1.17.98.3). Catalysed by formate dehydrogenase (coenzyme F420) alpha subunit: DESUT3_05340.

[Modules complete in this genome]
- Cysteine biosynthesis, serine => cysteine (M00021)
- Citrate cycle, first carbon oxidation, oxaloacetate => 2-oxoglutarate (M00010)
- Citrate cycle, second carbon oxidation, 2-oxoglutarate => oxaloacetate (M00011)
- Glycolysis, core module involving three-carbon compounds (M00002)
- PRPP biosynthesis, ribose-5P => PRPP (M00005)
- Glycolysis (Embden-Meyerhof pathway), glucose => pyruvate (M00001)
- Pentose phosphate pathway, non-oxidative phase, fructose-6P => ribose-5P (M00007)
- Citrate cycle (TCA cycle, Krebs cycle) (M00009)
- Glycine cleavage system (M00621)
- Phosphate acetyltransferase-acetate kinase pathway, acetyl-CoA => acetate (M00579)
- CAM (Crassulacean acid metabolism), dark (M00168)
- Pyruvate oxidation, pyruvate => acetyl-CoA (M00307)
- CAM (Crassulacean acid metabolism), light (M00169)
